One subsystem of KBase model GCF_000800475.2, a genome-scale metabolic model of Bifidobacterium pseudolongum PV8-2: 11 reactions and 4 genes.
The model file names no subsystems; reactions are grouped by the subsystem or pathway that their identifiers have in BiGG, VMH, KEGG or MetaCyc, so a group may be only a fragment of its pathway.

reaction | equation | compartment | EC | gene rule | PMID
L-Tyrosine:2-oxoglutarate aminotransferase | 2-Oxoglutarate + L-Tyrosine ⇌ L-Glutamate + p-hydroxyphenylpyruvate | cytosol | 2.6.1.1, 2.6.1.5, 2.6.1.57 | (AH67_RS01280 and AH67_RS06685 and AH67_RS01605) or AH67_RS01280 or AH67_RS06460 | -
rxn03397_c0 | S-Adenosyl-L-methionine + 2-Octaprenyl-6-methoxy-1,4-benzoquinone → S-Adenosyl-homocysteine + H+ + 2-Octaprenyl-3-methyl-6-methoxy-1,4-benzoquinone | cytosol | 2.1.1.201 | - | -
2-Octaprenyl-3-methyl-6-methoxy-1,4-benzoquinone ,NADPH2:oxygen oxidoreductase | NADPH + O2 + H+ + 2-Octaprenyl-3-methyl-6-methoxy-1,4-benzoquinone → H2O + NADP + 2-Octaprenyl-3-methyl-5-hydroxy-6-methoxy-1,4-benzoquinone | cytosol | 1.14.13.- | - | -
3-demethylubiquinone-9 3-o-methyltransferase | S-Adenosyl-L-methionine + 2-Octaprenyl-3-methyl-5-hydroxy-6-methoxy-1,4-benzoquinone → S-Adenosyl-homocysteine + H+ + Ubiquinone-8 | cytosol | 2.1.1.64 | - | -
S-adenosyl-L-methionine:3-(all-trans-octaprenyl)benzene-1,2-diol 2-O-methyltransferase | S-Adenosyl-L-methionine + 2-Octaprenyl-6-hydroxyphenol → S-Adenosyl-homocysteine + H+ + 2-Octaprenyl-6-methoxyphenol | cytosol | 2.1.1.222 | - | -
Chorismate hydroxymutase | Chorismate → Isochorismate | cytosol | 5.4.4.2, 5.4.99.6 | - | -
(1R,6R)-6-hydroxy-2-succinylcyclohexa-2,4-diene-1-carboxylate hydrolyase (2-succinylbenzoate-forming) | SHCHC → H2O + Succinylbenzoate | cytosol | 4.2.1.113 | - | -
O-Succinylbenzoate:CoA ligase (AMP-forming) | ATP + CoA + Succinylbenzoate → PPi + AMP + H+ + Succinylbenzoyl-CoA | cytosol | 6.2.1.26 | - | -
O-Succinylbenzoyl-CoA 1,4-dihydroxy-2-naphthoate-lyase | Succinylbenzoyl-CoA → CoA + 1-4-Dihydroxy-2-naphthoate | cytosol | 4.1.3.36 | - | -
all-trans-octaprenyl-diphosphate:4-hydroxybenzoate 3-octaprenyltransferase | 4-Hydroxybenzoate + Farnesylfarnesylgeraniol → PPi + H+ + 3-Octaprenyl-4-hydroxybenzoate | cytosol | 2.5.1.-, 2.5.1.39 | - | -
3-octaprenyl-4-hydroxybenzoate carboxy-lyase | H+ + 3-Octaprenyl-4-hydroxybenzoate → CO2 + 2-Octaprenylphenol | cytosol | 4.1.1.- | - | -

Genes: AH67_RS01280, AH67_RS06685, AH67_RS01605, AH67_RS06460

Subsystem: Ubiquinone and other terpenoid-quinone biosynthesis